A KEGG organism pathway
Organism: Delftia sp. HK171 (Prokaryotes > Bacteria > Betaproteobacteria > Delftia)
Derived from the reference map by orthology, which does not show that the pathway is active here.

Reaction sequence 1
1. Uroporphyrinogen III => Precorrin 2. 2 S-Adenosyl-L-methionine + Uroporphyrinogen III <=> 2 S-Adenosyl-L-homocysteine + Precorrin 2 (R03194, EC 2.1.1.107). Catalysed by uroporphyrin-III C-methyltransferase: BO996_11055; uroporphyrin-III C-methyltransferase: BO996_10400.
2. Precorrin 2 => Precorrin 3A. S-Adenosyl-L-methionine + Precorrin 2 <=> S-Adenosyl-L-homocysteine + Precorrin 3A + H+ (R03948, EC 2.1.1.130). Catalysed by precorrin-2/cobalt-factor-2 C20-methyltransferase: BO996_27425.
3. Precorrin 3A => Precorrin 3B. Precorrin 3A + Oxygen + NADH + H+ <=> Precorrin 3B + NAD+ + H2O (R05217, EC 1.14.13.83). Catalysed by precorrin-3B synthase: BO996_27435.
4. Precorrin 3B => Precorrin 4. S-Adenosyl-L-methionine + Precorrin 3B <=> S-Adenosyl-L-homocysteine + Precorrin 4 (R05180, EC 2.1.1.131). Catalysed by precorrin-3B C17-methyltransferase / cobalt-factor III methyltransferase: BO996_27420.
5. Precorrin 4 => Precorrin 5. S-Adenosyl-L-methionine + Precorrin 4 <=> S-Adenosyl-L-homocysteine + Precorrin 5 (R05181, EC 2.1.1.133). Catalysed by precorrin-4/cobalt-precorrin-4 C11-methyltransferase: BO996_27400.
6. Precorrin 5 => Precorrin 6X. Precorrin 6X + Acetate + S-Adenosyl-L-homocysteine <=> Precorrin 5 + S-Adenosyl-L-methionine + H2O (R05219, EC 2.1.1.152). Catalysed by precorrin-6A synthase: BO996_27395.
7. Precorrin 6X => Precorrin 6Y. Precorrin 6Y + NADP+ <=> Precorrin 6X + NADPH + H+ (R05150, EC 1.3.1.54). Catalysed by precorrin-6A/cobalt-precorrin-6A reductase: BO996_27415.
8. Precorrin 6Y => Precorrin 8X. 2 S-Adenosyl-L-methionine + Precorrin 6Y <=> 2 S-Adenosyl-L-homocysteine + Precorrin 8X + CO2 (R05149, EC 2.1.1.132). Catalysed by precorrin-6B C5,15-methyltransferase / cobalt-precorrin-6B C5,C15-methyltransferase: BO996_27410.
9. Precorrin 8X <=> Hydrogenobyrinate (R05177, EC 5.4.99.61). Catalysed by precorrin-8X/cobalt-precorrin-8 methylmutase: cobH (BO996_27430).
10. Hydrogenobyrinate => Hydrogenobyrinate a,c diamide. Hydrogenobyrinate + 2 L-Glutamine + 2 ATP + 2 H2O <=> Hydrogenobyrinate a,c diamide + 2 Orthophosphate + 2 L-Glutamate + 2 ADP (R05224, EC 6.3.5.9). Catalysed by cobyrinic acid a,c-diamide synthase: BO996_12875.
11. Hydrogenobyrinate a,c diamide => Cob(II)yrinate a,c diamide. Hydrogenobyrinate a,c diamide + Cobalt ion + ATP + H2O <=> Cob(II)yrinate a,c diamide + Orthophosphate + ADP + H+ (R05227, EC 6.6.1.2). Catalysed by cobaltochelatase CobN: BO996_26890; cobaltochelatase CobS: BO996_09190; cobaltochelatase CobT: BO996_09195.

Reaction sequence 2
1. Cob(II)yrinate a,c diamide => Adenosyl cobyrinate a,c diamide. 2 ATP + 2 Cob(II)yrinate a,c diamide + [Reduced NADPH---hemoprotein reductase] <=> 2 Triphosphate + 2 Adenosyl cobyrinate a,c diamide + [Oxidized NADPH---hemoprotein reductase] (R12184, EC 2.5.1.17). Catalysed by cob(I)alamin adenosyltransferase: BO996_02660; cob(I)alamin adenosyltransferase: BO996_12925.
2. Adenosyl cobyrinate a,c diamide => Adenosyl cobyrinate hexaamide. Adenosyl cobyrinate a,c diamide + 4 L-Glutamine + 4 ATP + 4 H2O <=> Adenosyl cobyrinate hexaamide + 4 L-Glutamate + 4 Orthophosphate + 4 ADP (R05225, EC 6.3.5.10). Catalysed by adenosylcobyric acid synthase: BO996_12945.
3. Adenosyl cobyrinate hexaamide => Adenosyl cobinamide. ATP + Adenosyl cobyrinate hexaamide + (R)-1-Aminopropan-2-ol <=> ADP + Orthophosphate + Adenosyl cobinamide (R07302, EC 6.3.1.10). Catalysed by adenosylcobinamide-phosphate synthase: BO996_12935, BO996_24805.
4. Adenosyl cobinamide => Adenosyl cobinamide phosphate. Adenosyl cobinamide + ATP <=> Adenosyl cobinamide phosphate + ADP (R05221, EC 2.7.1.156). Catalysed by adenosylcobinamide kinase / adenosylcobinamide-phosphate guanylyltransferase: BO996_12880. Alternatively: Adenosyl cobinamide + GTP <=> Adenosyl cobinamide phosphate + GDP (R06558, EC 2.7.1.156). Catalysed by adenosylcobinamide kinase / adenosylcobinamide-phosphate guanylyltransferase: BO996_12880.
  Alternative to steps 3-4: Adenosyl cobyrinate hexaamide => Adenosyl cobinamide phosphate. Adenosyl cobyrinate hexaamide + D-1-Aminopropan-2-ol O-phosphate + ATP <=> Adenosyl cobinamide phosphate + ADP + Orthophosphate (R06529, EC 6.3.1.10). Catalysed by adenosylcobinamide-phosphate synthase: BO996_12935, BO996_24805.
5. Adenosyl cobinamide phosphate => Adenosine-GDP-cobinamide. Adenosyl cobinamide phosphate + GTP <=> Adenosine-GDP-cobinamide + Diphosphate (R05222, EC 2.7.7.62). Catalysed by adenosylcobinamide kinase / adenosylcobinamide-phosphate guanylyltransferase: BO996_12880.
6. New starting compound: Dimethylbenzimidazole => N1-(5-Phospho-alpha-D-ribosyl)-5,6-dimethylbenzimidazole. Nicotinate D-ribonucleotide + Dimethylbenzimidazole <=> Nicotinate + N1-(5-Phospho-alpha-D-ribosyl)-5,6-dimethylbenzimidazole + H+ (R04148, EC 2.4.2.21). Catalysed by nicotinate-nucleotide--dimethylbenzimidazole phosphoribosyltransferase: BO996_12995.
7. N1-(5-Phospho-alpha-D-ribosyl)-5,6-dimethylbenzimidazole => alpha-Ribazole. N1-(5-Phospho-alpha-D-ribosyl)-5,6-dimethylbenzimidazole + H2O <=> alpha-Ribazole + Orthophosphate (R04594, EC 3.1.3.73). Catalysed by alpha-ribazole phosphatase: BO996_26595.
8. Adenosine-GDP-cobinamide + alpha-Ribazole => Cobamide coenzyme. Cobamide coenzyme + GMP <=> Adenosine-GDP-cobinamide + alpha-Ribazole (R05223, EC 2.7.8.26). Catalysed by adenosylcobinamide-GDP ribazoletransferase: BO996_26590.

Reaction sequence 3 (genes listed for only part of it)
1. Uroporphyrinogen III => Precorrin 2. Reaction R03194 (BO996_11055, BO996_10400), as in step 1 of reaction sequence 1.
2. Precorrin 2 => Sirohydrochlorin. Reaction R03947. No gene is listed for this step.
3. Sirohydrochlorin => Cobalt-sirohydrochlorin. Sirohydrochlorin + Cobalt ion <=> Cobalt-sirohydrochlorin + 2 H+ (R05807, EC 4.99.1.3). Catalysed by sirohydrochlorin cobaltochelatase: BO996_16025.
4. Cobalt-sirohydrochlorin => Cobalt-factor III. Cobalt-sirohydrochlorin + S-Adenosyl-L-methionine <=> Cobalt-factor III + S-Adenosyl-L-homocysteine (R05808, EC 2.1.1.151). Catalysed by precorrin-2/cobalt-factor-2 C20-methyltransferase: BO996_27425.
5. Cobalt-factor III => Cobalt-precorrin 4. S-Adenosyl-L-methionine + Cobalt-factor III + Reduced acceptor <=> S-Adenosyl-L-homocysteine + Cobalt-precorrin 4 + Acceptor (R11580, EC 2.1.1.272). Catalysed by precorrin-3B C17-methyltransferase / cobalt-factor III methyltransferase: BO996_27420.
6. Cobalt-precorrin 4 => Cobalt-precorrin 5A. Cobalt-precorrin 4 + S-Adenosyl-L-methionine <=> Cobalt-precorrin 5A + S-Adenosyl-L-homocysteine (R05810, EC 2.1.1.271). Catalysed by precorrin-4/cobalt-precorrin-4 C11-methyltransferase: BO996_27400.
7. Cobalt-precorrin 5A => Cobalt-precorrin 5B. Cobalt-precorrin 5A + H2O <=> Cobalt-precorrin 5B + Acetaldehyde (R07772, EC 3.7.1.12). Catalysed by cobalt-precorrin 5A hydrolase: BO996_27405.
8. Cobalt-precorrin 5B => Cobalt-precorrin 6. Reaction R07773. No gene is listed for this step.
9. Cobalt-precorrin 6 => Cobalt-dihydro-precorrin 6. Cobalt-precorrin 6 + NADH + H+ <=> Cobalt-dihydro-precorrin 6 + NAD+ (R05812, EC 1.3.1.106). Catalysed by precorrin-6A/cobalt-precorrin-6A reductase: BO996_27415.
10. Cobalt-dihydro-precorrin 6 => Cobalt-precorrin 7. Cobalt-dihydro-precorrin 6 + S-Adenosyl-L-methionine <=> Cobalt-precorrin 7 + S-Adenosyl-L-homocysteine + CO2 (R07774, EC 2.1.1.196). Catalysed by precorrin-6B C5,15-methyltransferase / cobalt-precorrin-6B C5,C15-methyltransferase: BO996_27410.
11. Cobalt-precorrin 7 => Cobalt-precorrin 8. Cobalt-precorrin 7 + S-Adenosyl-L-methionine <=> Cobalt-precorrin 8 + S-Adenosyl-L-homocysteine (R07775, EC 2.1.1.289). Catalysed by precorrin-6B C5,15-methyltransferase / cobalt-precorrin-6B C5,C15-methyltransferase: BO996_27410.
12. Cobalt-precorrin 8 <=> Cobyrinate (R05814, EC 5.4.99.60). Catalysed by precorrin-8X/cobalt-precorrin-8 methylmutase: cobH.
13. Cobyrinate => Cob(II)yrinate a,c diamide. Cobyrinate + 2 L-Glutamine + 2 ATP + 2 H2O <=> Cob(II)yrinate a,c diamide + 2 L-Glutamate + 2 ADP + 2 Orthophosphate (R05815, EC 6.3.5.11). Catalysed by cobyrinic acid a,c-diamide synthase: BO996_12875.

Reaction sequence 4 (genes listed for only part of it)
1. L-Glutamate => L-Glutamyl-tRNA(Glu). tRNA(Glu) + L-Glutamate + ATP <=> L-Glutamyl-tRNA(Glu) + Diphosphate + AMP (R05578, EC 6.1.1.17). Catalysed by glutamyl-tRNA synthetase: BO996_21735.
2. L-Glutamyl-tRNA(Glu) => (S)-4-Amino-5-oxopentanoate. L-Glutamyl-tRNA(Glu) + NADPH + H+ <=> (S)-4-Amino-5-oxopentanoate + tRNA(Glu) + NADP+ (R04109, EC 1.2.1.70). Catalysed by glutamyl-tRNA reductase: BO996_25490.
3. (S)-4-Amino-5-oxopentanoate => 5-Aminolevulinate. 5-Aminolevulinate <=> (S)-4-Amino-5-oxopentanoate (R02272, EC 5.4.3.8). Catalysed by glutamate-1-semialdehyde 2,1-aminomutase: BO996_07870.
4. 5-Aminolevulinate => Porphobilinogen. 2 5-Aminolevulinate <=> Porphobilinogen + 2 H2O (R00036, EC 4.2.1.24). Catalysed by porphobilinogen synthase: BO996_01045.
5. Porphobilinogen => Hydroxymethylbilane. Reaction R00084. No gene is listed for this step.
6. Hydroxymethylbilane => Uroporphyrinogen III. Hydroxymethylbilane <=> Uroporphyrinogen III + H2O (R03165, EC 4.2.1.75). Catalysed by uroporphyrinogen-III synthase: BO996_10405.
7. Uroporphyrinogen III => Coproporphyrinogen III. Uroporphyrinogen III <=> Coproporphyrinogen III + 4 CO2 (R03197, EC 4.1.1.37). Catalysed by uroporphyrinogen decarboxylase: BO996_00430.
8. Coproporphyrinogen III => Protoporphyrinogen IX. Coproporphyrinogen III + Oxygen <=> Protoporphyrinogen IX + 2 CO2 + 2 H2O (R03220, EC 1.3.3.3). Catalysed by coproporphyrinogen III oxidase: BO996_15940. Alternatively: Coproporphyrinogen III + 2 S-Adenosyl-L-methionine <=> Protoporphyrinogen IX + 2 CO2 + 2 L-Methionine + 2 5'-Deoxyadenosine (R06895, EC 1.3.98.3). Catalysed by oxygen-independent coproporphyrinogen III oxidase: BO996_12840.
9. Protoporphyrinogen IX => Protoporphyrin. Protoporphyrinogen IX + 3 Acceptor <=> Protoporphyrin + 3 Reduced acceptor (R12605, EC 1.3.99.-). Catalysed by protoporphyrinogen IX oxidase: BO996_01040.
10. Protoporphyrin => Heme. Protoporphyrin + Fe2+ <=> Heme + 2 H+ (R00310, EC 4.98.1.1). Catalysed by protoporphyrin/coproporphyrin ferrochelatase: BO996_12070.

Further reactions
  Coproporphyrin III => Fe-coproporphyrin III. Fe-coproporphyrin III + 2 H+ <=> Coproporphyrin III + Fe2+ (R11329, EC 4.99.1.9). Catalysed by protoporphyrin/coproporphyrin ferrochelatase: BO996_12070.
  Cob(I)yrinate a,c diamide => Adenosyl cobyrinate a,c diamide. Cob(I)yrinate a,c diamide + ATP <=> Adenosyl cobyrinate a,c diamide + Triphosphate (R05220, EC 2.5.1.17). Catalysed by cob(I)alamin adenosyltransferase: BO996_02660; cob(I)alamin adenosyltransferase: BO996_12925.
  Uroporphyrinogen I => Coproporphyrinogen I. Uroporphyrinogen I <=> Coproporphyrinogen I + 4 CO2 (R04972, EC 4.1.1.37). Catalysed by uroporphyrinogen decarboxylase: BO996_00430.
  Protoporphyrin => Magnesium protoporphyrin. ATP + Protoporphyrin + Magnesium cation + H2O <=> ADP + Orthophosphate + Magnesium protoporphyrin + 2 H+ (R03877, EC 6.6.1.1). Catalysed by magnesium chelatase subunit I: BO996_26885.
  Fe2+ => Fe3+. Oxygen + 4 Fe2+ + 4 H+ <=> 4 Fe3+ + 2 H2O (R00078, EC 1.16.3.1). Catalysed by bacterioferritin: BO996_04505, BO996_12710, BO996_23380.
  Heme => Heme O. Heme + H2O + trans,trans-Farnesyl diphosphate <=> Heme O + Diphosphate (R07411, EC 2.5.1.141). Catalysed by heme o synthase: BO996_18640.
  Heme O => Heme A. Heme O + H2O + 2 Acceptor <=> Heme A + 2 Reduced acceptor (R07412, EC 1.17.99.9). Catalysed by heme a synthase: BO996_18645.
  Heme => Biliverdin-IX-delta + Fe2+. Heme + 3 Reduced acceptor + 3 Oxygen <=> Biliverdin-IX-delta + CO + Fe2+ + 3 Acceptor + 3 H2O (R11816, EC 1.14.99.58). Catalysed by heme oxygenase (biliverdin-IX-beta and delta-forming): BO996_20575.
  Heme => Biliverdin-IX-beta + Fe2+. Heme + 3 Reduced acceptor + 3 Oxygen <=> Biliverdin-IX-beta + CO + Fe2+ + 3 Acceptor + 3 H2O (R11817, EC 1.14.99.58). Catalysed by heme oxygenase (biliverdin-IX-beta and delta-forming): BO996_20575.
  Cob(I)alamin => Cobamide coenzyme. ATP + Cob(I)alamin <=> Triphosphate + Cobamide coenzyme (R01492, EC 2.5.1.17). Catalysed by cob(I)alamin adenosyltransferase: BO996_02660; cob(I)alamin adenosyltransferase: BO996_12925.
  Cobinamide => Adenosyl cobinamide. ATP + Cobinamide <=> Triphosphate + Adenosyl cobinamide (R07268, EC 2.5.1.17). Catalysed by cob(I)alamin adenosyltransferase: BO996_02660; cob(I)alamin adenosyltransferase: BO996_12925.

This pathway is Porphyrin metabolism - Delftia sp. HK171.
KEGG pathway dhk00860
Class: Metabolism > Metabolism of cofactors and vitamins

Porphyrins are a group of chemical compounds with the backbone ring structure consisting of four linked pyrrole units. Metal complexes of porphyrins, as well as those of corrinoids with the one-carbon shorter ring structure, play important biological roles. They include iron-containing heme, magnesium-containing chlorophyll, nickel-containing coenzyme F430 and cobalt-containing cobamide (such as vitamin B12 coenzyme) as shown in this map.

Modules complete in this genome
  Cobalamin biosynthesis, cobyrinate a,c-diamide => cobalamin (M00122)
  Cobalamin biosynthesis, aerobic, uroporphyrinogen III => precorrin 2 => cobyrinate a,c-diamide (M00925)
